One subsystem of Genome-scale model of Yarrowia lipolytica W29 (yhong075-sketch/iyali26_gem), a genome-scale metabolic model of Yarrowia lipolytica: 31 reactions and 36 genes.

1. amidase, EC 3.5.1.4, 6.3.5.7
   H2O + 4-guanidinobutanamide → ammonium + 4-guanidinobutanoic acid + H+_p+1  (cytoplasm)
   Genes: (COBRAProtein165 [YALI1E14619g] and YALI1_E41276g [YALI1E41276g] and YALI1_F21875g [YALI1F21875g]) or COBRAProtein168 [YALI1F30703g]

2. allophanate hydrolase, EC 3.5.1.54
   H+_p+1 + H2O + urea-1-carboxylic acid → 2 ammonium + 2 carbon dioxide  (cytoplasm)
   Genes: YALI1_B19217g [YALI1B19217g] or COBRAProtein153 [YALI1E08620g] or YALI1_E41754g [YALI1E41754g]

3. argininosuccinate lyase, EC 4.3.2.1
   (N(omega)-L-arginino)succinic acid + H+_p+1 ⇌ fumarate + L-arginine  (cytoplasm)
   Genes: YALI1_D34865g [YALI1D34865g]

4. arginase, EC 3.5.3.1
   H2O + L-arginine → urea + ornithine  (cytoplasm)
   Genes: COBRAProtein173 [YALI1E08937g]

5. urea carboxylase, EC 6.3.4.6
   ATP + bicarbonate + urea → phosphate + ADP + urea-1-carboxylic acid  (cytoplasm)
   Genes: YALI1_B19217g [YALI1B19217g] or COBRAProtein153 [YALI1E08620g] or YALI1_E41754g [YALI1E41754g]

6. ornithine carbamoyltransferase, EC 2.1.3.3
   ornithine + carbamoyl phosphate → H+_p+1 + phosphate + L-citrulline  (cytoplasm)
   Genes: YALI1_D18130g [YALI1D18130g]

7. arginine-specific carbamoyl-phosphate synthase (glutamine-hydrolysing), EC 6.3.5.5, 3.5.1.2, 6.3.4.16
   H2O + L-glutamine + 2 ATP + bicarbonate + H+_p+1 → phosphate + L-glutamate + 2 ADP + carbamoyl phosphate  (cytoplasm)
   Genes: YALI1_C33005g [YALI1C33005g] or COBRAProtein182 [YALI1D09420g] or COBRAProtein183 [YALI1E11768g]

8. glutamate 5-kinase, EC 2.7.2.11
   L-glutamate + ATP → ADP + L-gamma-glutamyl phosphate + 2 H+_p+1  (cytoplasm)
   Genes: YALI1_A20176g [YALI1A20176g]

9. glutamate-5-semialdehyde dehydrogenase, EC 1.2.1.41
   3 H+_p+1 + NADPH + L-gamma-glutamyl phosphate → phosphate + NADP(+)_C21H28N7O17P3 + L-glutamic 5-semialdehyde  (cytoplasm)
   Genes: COBRAProtein366 [YALI1E35815g]

10. L-glutamate 5-semialdehyde dehydratase
   L-glutamic 5-semialdehyde ⇌ H+_p+1 + H2O + 1-pyrroline-5-carboxylate  (cytoplasm)

11. L-hydroxyproline reductase (NADP), EC 1.5.1.2
   4 H+_p+1 + NADPH + 1-pyrroline-3-hydroxy-5-carboxylic acid → NADP(+)_C21H28N7O17P3 + L-proline + H2O  (cytoplasm)
   Genes: YALI1_B18955g [YALI1B18955g]

12. ornithine decarboxylase, EC 4.1.1.17
   H+_p+1 + ornithine → carbon dioxide + putrescine  (cytoplasm)
   Genes: YALI1_B15015g [YALI1B15015g]

13. pyrroline-5-carboxylate reductase, EC 1.5.1.2
   2 H+_p+1 + NADPH + 1-pyrroline-5-carboxylate → NADP(+)_C21H28N7O17P3 + L-proline  (cytoplasm)
   Genes: YALI1_B18955g [YALI1B18955g]

14. L-Glutamate 5-semialdehyde:NAD+ oxidoreductase, EC 1.5.1.12, 1.2.1.88
   H2O + NAD + L-glutamic 5-semialdehyde → L-glutamate + NADH  (cytoplasm)
   Genes: YALI1_B12993g [YALI1B12993g]

15. argininosuccinate synthase, EC 6.3.4.5
   ATP + L-aspartate + L-citrulline ⇌ AMP + diphosphate + (N(omega)-L-arginino)succinic acid  (cytoplasm)
   Genes: YALI1_D17462g [YALI1D17462g]

16. ornithine transaminase, EC 2.6.1.13
   2-oxoglutarate + ornithine → L-glutamate + L-glutamic 5-semialdehyde + H+_p+1  (cytoplasm)
   Genes: YALI1_C05908g [YALI1C05908g]

17. Aminobutyraldehyde dehydrogenase, EC 1.2.1.3, 1.2.1.-, 1.2.1.19
   H2O + NAD + 4-aminobutanal → NADH + gamma-aminobutyrate + H+_p+1  (mitochondria)
   Genes: YALI1_C04093g [YALI1C04093g] or YALI1_D10197g [YALI1D10197g] or COBRAProtein147 [YALI1E00588g] or YALI1_F06858g [YALI1F06858g]

18. acteylornithine transaminase, EC 2.6.1.11
   L-glutamate + 2-acetamido-5-oxopentanoate + H+_p+1 → 2-oxoglutarate + N(2)-acetyl-L-ornithine  (mitochondria)
   Genes: COBRAProtein98 [YALI1D29419g]

19. L-erythro-4-hydroxyglutamate:2-oxoglutarate aminotransferase, EC 2.6.1.23, 2.6.1.1
   2-oxoglutarate + erythro-4-hydroxy-L-glutamic acid → L-glutamate + 4-hydroxy-2-oxoglutarate + 2 H+_p+1  (mitochondria)
   Genes: YALI1_B03198g [YALI1B03198g] or YALI1_F36966g [YALI1F36966g]

20. L-1-pyrroline-3-hydroxy-5-carboxylate dehydrogenase, EC 1.2.1.88
   2 H2O + NAD + 1-pyrroline-3-hydroxy-5-carboxylic acid + H+_p+1 → NADH + erythro-4-hydroxy-L-glutamic acid  (mitochondria)
   Genes: YALI1_B12993g [YALI1B12993g]

21. L-4-hydroxyglutamate semialdehyde dehydrogenase, EC 1.5.1.12, 1.2.1.88
   H2O + NAD + L-4-hydroxyglutamic semialdehyde ⇌ NADH + erythro-4-hydroxy-L-glutamic acid  (mitochondria)
   Genes: YALI1_B12993g [YALI1B12993g]

22. ornithine transacetylase, EC 2.3.1.35, 2.3.1.1
   L-glutamate + N(2)-acetyl-L-ornithine + H+_p+1 → N-acetyl-L-glutamate + ornithine  (mitochondria)
   Genes: COBRAProtein499 [YALI1E16002g]

23. acetylglutamate kinase, EC 2.7.2.8
   ATP + N-acetyl-L-glutamate → ADP + N-acetyl-L-gamma-glutamyl phosphate  (mitochondria)
   Genes: YALI1_B22853g [YALI1B22853g]

24. N-acetyl-g-glutamyl-phosphate reductase, EC 1.2.1.38
   NADPH + N-acetyl-L-gamma-glutamyl phosphate → phosphate + NADP(+)_C21H28N7O17P3 + 2-acetamido-5-oxopentanoate  (mitochondria)
   Genes: YALI1_B22853g [YALI1B22853g]

25. N-acteylglutamate synthase, EC 2.3.1.1, 2.3.1.35
   L-glutamate + acetyl-CoA → coenzyme A + N-acetyl-L-glutamate  (mitochondria)
   Genes: COBRAProtein498 [YALI1B21356g] or COBRAProtein499 [YALI1E16002g]

26. L-erythro-4-hydroxyglutamate:2-oxoglutarate aminotransferase, EC 2.6.1.23, 2.6.1.1
   2-oxoglutarate + erythro-4-hydroxy-L-glutamic acid → L-glutamate + 4-hydroxy-2-oxoglutarate + 2 H+_p+1  (cytoplasm)
   Genes: YALI1_B03198g [YALI1B03198g] or YALI1_F36966g [YALI1F36966g]

27. L-erythro-4-hydroxyglutamate:2-oxoglutarate aminotransferase, EC 2.6.1.23, 2.6.1.1
   2-oxoglutarate + erythro-4-hydroxy-L-glutamic acid → L-glutamate + 4-hydroxy-2-oxoglutarate + 2 H+_p+1  (peroxisome)
   Genes: YALI1_B03198g [YALI1B03198g] or YALI1_F36966g [YALI1F36966g]

28. proline oxidase (NAD), EC 1.5.99.8, 1.5.5.2
   FAD + L-proline → 1-pyrroline-5-carboxylate + FADH2 + H+_p+1  (mitochondria)
   Genes: YALI1_B12966g [YALI1B12966g]

29. spermine synthase, EC 2.5.1.16
   S-adenosylmethioninamine + spermidine → H+_p+1 + 5'-S-methyl-5'-thioadenosine + spermine  (cytoplasm)
   Genes: YALI1_E05701g [YALI1E05701g] or YALI1_E39295g [YALI1E39295g]

30. 4-aminobutanal:NAD+ 1-oxidoreductase; 4-aminobutyraldehyde:NAD+ oxidoreductase
   H2O + NAD + 4-Aminobutyraldehyde → NADH + 4-Aminobutanoate + 2 H+_p+1  (cytoplasm)
   Genes: YALI1_B02194g [YALI1B02194g] or YALI1_C04093g [YALI1C04093g] or COBRAProtein147 [YALI1E00588g] or YALI1_F31215g [YALI1F31215g]

31. Agmatine amidinohydrolase, EC 3.5.3.1, 3.5.3.11
   H2O + Agmatine → urea + putrescine  (cytoplasm)
   Genes: YALI1_E05074g [YALI1E05074g]

Genes: YALI1_B22853g, COBRAProtein98, YALI1_B19217g, COBRAProtein153, YALI1_E41754g, COBRAProtein165, YALI1_E41276g, YALI1_F21875g, COBRAProtein168, YALI1_C04093g, YALI1_D10197g, COBRAProtein147, YALI1_F06858g, COBRAProtein173, YALI1_D34865g, YALI1_D17462g, YALI1_C33005g, COBRAProtein182, COBRAProtein183, YALI1_A20176g, COBRAProtein366, YALI1_B12993g, YALI1_B03198g, YALI1_F36966g, YALI1_B18955g, COBRAProtein498, COBRAProtein499, YALI1_D18130g, YALI1_B15015g, YALI1_C05908g, YALI1_B12966g, YALI1_E05701g, YALI1_E39295g, YALI1_B02194g, YALI1_F31215g, YALI1_E05074g

Subsystem: Arginine and proline metabolism